Synthesis and degradation of ketone bodies in Pseudomonas aeruginosa
Subsystem of Pseudomonas_aeruginosa_M37351_SEED_model (liaochen1988/Source_code_for_Pseudomonas_Metabolomics_Paper), a genome-scale metabolic model of Pseudomonas aeruginosa. It holds 3 reactions and 4 genes.
The model file names no subsystems; reactions are grouped by the subsystem or pathway that their identifiers have in BiGG, VMH, KEGG or MetaCyc, so a group may be only a fragment of its pathway.

1. 3 Hydroxybutanoate NAD oxidoreductase (rxn00992_c0), EC 1.1.1.30
   NAD + (R)-3-Hydroxybutanoate <-> NADH + H+ + Acetoacetate  (cytosol_0)
   Genes: fig|287.6623.peg.3111

2. succinyl CoA acetoacetate CoA transferase (rxn00290_c0), EC 2.8.3.5
   Succinyl-CoA + Acetoacetate <-> Succinate + Acetoacetyl-CoA  (cytosol_0)
   Genes: fig|287.6623.peg.3108 or fig|287.6623.peg.3107

3. S 3 hydroxy 3 methylglutaryl CoA acetoacetate lyase acetyl CoA forming (rxn00991_c0), EC 4.1.3.4
   HMG-CoA <-> Acetyl-CoA + Acetoacetate  (cytosol_0)
   Genes: fig|287.6623.peg.3119